Androgen metabolism in Homo sapiens
Subsystem of ecModel (SysBioChalmers/EnzymeConstrained_humanModels), a genome-scale metabolic model of Homo sapiens. It holds 49 reactions and 14 genes.

- 5alpha-androstane-3,17-dione [cytosol] + H+ [cytosol] + NADH [cytosol] + 5.4466e-07 prot_P42330 [extracellular] → androsterone [cytosol] + NAD+ [cytosol]. (No1), encoded by AKR1C3.
- androsterone [cytosol] + H+ [cytosol] + sulfate [cytosol] + 4.2867e-05 prot_P08842 [extracellular] → androsterone sulfate [cytosol] + H2O [cytosol]. (reversible) (No1), encoded by STS.
- androsterone sulfate [cytosol] + H2O [cytosol] + 4.2867e-05 prot_P08842 [extracellular] → androsterone [cytosol] + H+ [cytosol] + sulfate [cytosol]. (No1), encoded by STS.
- 5-alpha-dihydrotestosterone [cytosol] + H+ [cytosol] + sulfate [cytosol] + 4.2867e-05 prot_P08842 [extracellular] → 5alpha-dihydrotestosterone-sulfate [cytosol] + H2O [cytosol]. (No1), encoded by STS.
- 5alpha-dihydrotestosterone-sulfate [cytosol] + H2O [cytosol] + 4.2867e-05 prot_P08842 [extracellular] → 5-alpha-dihydrotestosterone [cytosol] + H+ [cytosol] + sulfate [cytosol]. (reversible) (No1), encoded by STS.
- 5alpha-androstane-3,17-dione [cytosol] + H+ [cytosol] + NADPH [cytosol] + 1.5518e-06 prot_P42330 [extracellular] → androsterone [cytosol] + NADP+ [cytosol]. (No1), encoded by AKR1C3.
- H+ [cytosol] + NADPH [cytosol] + O2 [cytosol] + pregnenolone [cytosol] + 0.0003268 prot_P05093 [extracellular] → 17alpha-hydroxypregnenolone [cytosol] + H2O [cytosol] + NADP+ [cytosol]. (No1), encoded by CYP17A1.
- 17alpha-hydroxypregnenolone [cytosol] + NADPH [cytosol] + O2 [cytosol] + 0.052411 prot_Q9BYV7 [extracellular] → acetate [cytosol] + dehydroepiandrosterone [cytosol] + H2O [cytosol] + NADP+ [cytosol]. (No1), encoded by BCO2.
- dehydroepiandrosterone [cytosol] + NAD+ [cytosol] + 5.6805e-08 prot_P14060 [extracellular] → 5-androstene-3,17-dione [cytosol] + H+ [cytosol] + NADH [cytosol]. (No1), encoded by HSD3B1.
- 5-androstene-3,17-dione [cytosol] + H+ [cytosol] + NAD+ [cytosol] + 2.0425e-05 prot_P14060 [extracellular] → 4-androstene-3,17-dione [cytosol] + NADH [cytosol]. (No1), encoded by HSD3B1.
- 4-androstene-3,17-dione + H+ + NADPH → pmet_HMR_1973 in the cytosol. (arm), encoded by HSD17B7 or HSD17B12 or AKR1C3 or HSD17B11 or HSD17B8.
- 0.00038052 prot_P56937 [extracellular] + pmet_HMR_1973 [cytosol] → NADP+ [cytosol] + testosterone [cytosol]. (No1), encoded by HSD17B7.
- H+ + NADPH + testosterone → pmet_HMR_1976 in the cytosol. (arm), encoded by SRD5A3 or SRD5A1 or SRD5A2.
- 5.6632e-07 prot_Q9H8P0 [extracellular] + pmet_HMR_1976 [cytosol] → 5-alpha-dihydrotestosterone [cytosol] + NADP+ [cytosol]. (No1), encoded by SRD5A3.
- 5.6632e-07 prot_P18405 [extracellular] + pmet_HMR_1976 [cytosol] → 5-alpha-dihydrotestosterone [cytosol] + NADP+ [cytosol]. (No2), encoded by SRD5A1.
- 5.6632e-07 prot_P31213 [extracellular] + pmet_HMR_1976 [cytosol] → 5-alpha-dihydrotestosterone [cytosol] + NADP+ [cytosol]. (No3), encoded by SRD5A2.
- 4.7893e-05 prot_Q53GQ0 [extracellular] + pmet_HMR_1973 [cytosol] → NADP+ [cytosol] + testosterone [cytosol]. (No2), encoded by HSD17B12.
- 0.0036075 prot_P42330 [extracellular] + pmet_HMR_1973 [cytosol] → NADP+ [cytosol] + testosterone [cytosol]. (No3), encoded by AKR1C3.
- 4.7893e-05 prot_Q8NBQ5 [extracellular] + pmet_HMR_1973 [cytosol] → NADP+ [cytosol] + testosterone [cytosol]. (No4), encoded by HSD17B11.
- 4.7893e-05 prot_Q92506 [extracellular] + pmet_HMR_1973 [cytosol] → NADP+ [cytosol] + testosterone [cytosol]. (No5), encoded by HSD17B8.
- dehydroepiandrosterone [cytosol] + PAPS [cytosol] + 0.00053419 prot_P49888 [extracellular] → dehydroepiandrosterone sulfate [cytosol] + H+ [cytosol] + PAP [cytosol]. (No1), encoded by SULT1E1.
- 17alpha-hydroxypregnenolone [cytosol] + NAD+ [cytosol] + 0.0023148 prot_P14060 [extracellular] → H+ [cytosol] + NADH [cytosol] + pregn-5-ene-3,20-dione-17-ol [cytosol]. (No1), encoded by HSD3B1.
- pregn-5-ene-3,20-dione-17-ol [cytosol] + 5.6805e-08 prot_P14060 [extracellular] → 17alpha-hydroxyprogesterone [cytosol]. (No1), encoded by HSD3B1.
- PAPS [cytosol] + pregnenolone [cytosol] + 0.021368 prot_O00204 [extracellular] → H+ [cytosol] + PAP [cytosol] + pregnenolone sulfate [cytosol]. (No1), encoded by SULT2B1.
- H2O [cytosol] + pregnenolone sulfate [cytosol] + 4.2867e-05 prot_P08842 [extracellular] → H+ [cytosol] + pregnenolone [cytosol] + sulfate [cytosol]. (No1), encoded by STS.
- 17alpha-hydroxypregnenolone [endoplasmic reticulum] + NADPH [endoplasmic reticulum] + O2 [endoplasmic reticulum] + 0.052411 prot_Q9BYV7 [extracellular] → acetate [endoplasmic reticulum] + dehydroepiandrosterone [endoplasmic reticulum] + H2O [endoplasmic reticulum] + NADP+ [endoplasmic reticulum]. (No1), encoded by BCO2.
- acetate [endoplasmic reticulum] + dehydroepiandrosterone [endoplasmic reticulum] + H2O [endoplasmic reticulum] + NADP+ [endoplasmic reticulum] + 0.052411 prot_Q9BYV7 [extracellular] → 17alpha-hydroxypregnenolone [endoplasmic reticulum] + NADPH [endoplasmic reticulum] + O2 [endoplasmic reticulum]. (reversible) (No1), encoded by BCO2.
- dehydroepiandrosterone [endoplasmic reticulum] + NAD+ [endoplasmic reticulum] + 5.6805e-08 prot_P14060 [extracellular] → 5-androstene-3,17-dione [endoplasmic reticulum] + H+ [endoplasmic reticulum] + NADH [endoplasmic reticulum]. (No1), encoded by HSD3B1.
- 5-androstene-3,17-dione [endoplasmic reticulum] + H+ [endoplasmic reticulum] + NAD+ [endoplasmic reticulum] + 2.0425e-05 prot_P14060 [extracellular] → 4-androstene-3,17-dione [endoplasmic reticulum] + NADH [endoplasmic reticulum]. (No1), encoded by HSD3B1.
- 4-androstene-3,17-dione + H+ + NADPH → pmet_HMR_1974 in the endoplasmic reticulum. (arm), encoded by HSD17B7 or HSD17B12 or AKR1C3 or HSD17B11 or HSD17B8.
- 0.00038052 prot_P56937 [extracellular] + pmet_HMR_1974 [endoplasmic reticulum] → NADP+ [endoplasmic reticulum] + testosterone [endoplasmic reticulum]. (No1), encoded by HSD17B7.
- H+ + NADPH + testosterone → pmet_HMR_1977 in the endoplasmic reticulum. (arm), encoded by SRD5A3 or SRD5A1 or SRD5A2.
- 5.6632e-07 prot_Q9H8P0 [extracellular] + pmet_HMR_1977 [endoplasmic reticulum] → 5-alpha-dihydrotestosterone [endoplasmic reticulum] + NADP+ [endoplasmic reticulum]. (No1), encoded by SRD5A3.
- 5.6632e-07 prot_P18405 [extracellular] + pmet_HMR_1977 [endoplasmic reticulum] → 5-alpha-dihydrotestosterone [endoplasmic reticulum] + NADP+ [endoplasmic reticulum]. (No2), encoded by SRD5A1.
- 5.6632e-07 prot_P31213 [extracellular] + pmet_HMR_1977 [endoplasmic reticulum] → 5-alpha-dihydrotestosterone [endoplasmic reticulum] + NADP+ [endoplasmic reticulum]. (No3), encoded by SRD5A2.
- 4.7893e-05 prot_Q53GQ0 [extracellular] + pmet_HMR_1974 [endoplasmic reticulum] → NADP+ [endoplasmic reticulum] + testosterone [endoplasmic reticulum]. (No2), encoded by HSD17B12.
- 0.0036075 prot_P42330 [extracellular] + pmet_HMR_1974 [endoplasmic reticulum] → NADP+ [endoplasmic reticulum] + testosterone [endoplasmic reticulum]. (No3), encoded by AKR1C3.
- 4.7893e-05 prot_Q8NBQ5 [extracellular] + pmet_HMR_1974 [endoplasmic reticulum] → NADP+ [endoplasmic reticulum] + testosterone [endoplasmic reticulum]. (No4), encoded by HSD17B11.
- 4.7893e-05 prot_Q92506 [extracellular] + pmet_HMR_1974 [endoplasmic reticulum] → NADP+ [endoplasmic reticulum] + testosterone [endoplasmic reticulum]. (No5), encoded by HSD17B8.
- 4-androstene-3,17-dione + H+ + NADPH → pmet_HMR_2015 in the endoplasmic reticulum. (arm), encoded by SRD5A3 or SRD5A1 or SRD5A2.
- 5.6632e-07 prot_Q9H8P0 [extracellular] + pmet_HMR_2015 [endoplasmic reticulum] → 5alpha-androstane-3,17-dione [endoplasmic reticulum] + NADP+ [endoplasmic reticulum]. (No1), encoded by SRD5A3.
- 5alpha-androstane-3,17-dione [endoplasmic reticulum] + H+ [endoplasmic reticulum] + NADH [endoplasmic reticulum] + 5.4466e-07 prot_P42330 [extracellular] → androsterone [endoplasmic reticulum] + NAD+ [endoplasmic reticulum]. (No1), encoded by AKR1C3.
- 5alpha-androstane-3,17-dione [endoplasmic reticulum] + H+ [endoplasmic reticulum] + NADPH [endoplasmic reticulum] + 1.5518e-06 prot_P42330 [extracellular] → androsterone [endoplasmic reticulum] + NADP+ [endoplasmic reticulum]. (No1), encoded by AKR1C3.
- 5alpha-androstane-3,17-dione + NADP+ → pmet_HMR_2015_REV in the endoplasmic reticulum. (reversible) (arm), encoded by SRD5A3 or SRD5A1 or SRD5A2.
- 5.6632e-07 prot_Q9H8P0 [extracellular] + pmet_HMR_2015_REV [endoplasmic reticulum] → 4-androstene-3,17-dione [endoplasmic reticulum] + H+ [endoplasmic reticulum] + NADPH [endoplasmic reticulum]. (reversible) (No1), encoded by SRD5A3.
- 5.6632e-07 prot_P18405 [extracellular] + pmet_HMR_2015_REV [endoplasmic reticulum] → 4-androstene-3,17-dione [endoplasmic reticulum] + H+ [endoplasmic reticulum] + NADPH [endoplasmic reticulum]. (reversible) (No2), encoded by SRD5A1.
- 5.6632e-07 prot_P31213 [extracellular] + pmet_HMR_2015_REV [endoplasmic reticulum] → 4-androstene-3,17-dione [endoplasmic reticulum] + H+ [endoplasmic reticulum] + NADPH [endoplasmic reticulum]. (reversible) (No3), encoded by SRD5A2.
- 5.6632e-07 prot_P18405 [extracellular] + pmet_HMR_2015 [endoplasmic reticulum] → 5alpha-androstane-3,17-dione [endoplasmic reticulum] + NADP+ [endoplasmic reticulum]. (No2), encoded by SRD5A1.
- 5.6632e-07 prot_P31213 [extracellular] + pmet_HMR_2015 [endoplasmic reticulum] → 5alpha-androstane-3,17-dione [endoplasmic reticulum] + NADP+ [endoplasmic reticulum]. (No3), encoded by SRD5A2.

Genes: CYP17A1, SULT2B1, STS, BCO2, HSD3B1, SULT1E1, HSD17B7, HSD17B12, AKR1C3, HSD17B11, HSD17B8, SRD5A3, SRD5A1, SRD5A2